Valine, leucine and isoleucine degradation - Nocardioides sp. L-11A
KEGG pathway nocd00280
Organism: Nocardioides sp. L-11A (Prokaryotes > Bacteria > Actinomycetota > Nocardioides)
Genes are placed on KEGG's reference pathway by orthology. The organism may not use every step.
Class: Metabolism > Amino acid metabolism

Leucine degradation, leucine => acetoacetate + acetyl-CoA (module M00036, partly present):
Step 1: L-Leucine <=> 4-Methyl-2-oxopentanoate. L-Leucine + 2-Oxoglutarate <=> 4-Methyl-2-oxopentanoate + L-Glutamate (R01090, EC 2.6.1.42). Catalysed by branched-chain amino acid aminotransferase: QJ852_09230, QJ852_12840.
Step 2: 4-Methyl-2-oxopentanoate + Enzyme N6-(lipoyl)lysine => [Dihydrolipoyllysine-residue (2-methylpropanoyl)transferase] S-(3-methylbutanoyl)dihydrolipoyllysine. 4-Methyl-2-oxopentanoate + Thiamin diphosphate <=> 3-Methyl-1-hydroxybutyl-ThPP + CO2 (R07601, EC 1.2.4.4). Catalysed by 2-oxoisovalerate dehydrogenase E1 component subunit alpha: QJ852_00445, pdhA (QJ852_03050), QJ852_26810; 2-oxoisovalerate dehydrogenase E1 component subunit beta: QJ852_00450, QJ852_03055, QJ852_26815; 2-oxoisovalerate dehydrogenase E1 component: QJ852_01400, QJ852_21900. Then: 3-Methyl-1-hydroxybutyl-ThPP + Enzyme N6-(lipoyl)lysine <=> [Dihydrolipoyllysine-residue (2-methylpropanoyl)transferase] S-(3-methylbutanoyl)dihydrolipoyllysine + Thiamin diphosphate (R07602, EC 1.2.4.4). Catalysed by 2-oxoisovalerate dehydrogenase E1 component subunit alpha: QJ852_00445, pdhA, QJ852_26810; 2-oxoisovalerate dehydrogenase E1 component subunit beta: QJ852_00450, QJ852_03055, QJ852_26815; 2-oxoisovalerate dehydrogenase E1 component: QJ852_01400, QJ852_21900.
Step 3: [Dihydrolipoyllysine-residue (2-methylpropanoyl)transferase] S-(3-methylbutanoyl)dihydrolipoyllysine => 3-Methylbutanoyl-CoA + Enzyme N6-(dihydrolipoyl)lysine. 3-Methylbutanoyl-CoA + Enzyme N6-(dihydrolipoyl)lysine <=> CoA + [Dihydrolipoyllysine-residue (2-methylpropanoyl)transferase] S-(3-methylbutanoyl)dihydrolipoyllysine (R04097, EC 2.3.1.168). Catalysed by 2-oxoisovalerate dehydrogenase E2 component (dihydrolipoyl transacylase): QJ852_00455, QJ852_03060, QJ852_26820.
Step 4: Enzyme N6-(dihydrolipoyl)lysine => Enzyme N6-(lipoyl)lysine. Enzyme N6-(dihydrolipoyl)lysine + NAD+ <=> Enzyme N6-(lipoyl)lysine + NADH + H+ (R07618, EC 1.8.1.4). Catalysed by dihydrolipoyl dehydrogenase: lpdA (QJ852_07910), lpdA (QJ852_26825).
Step 5: From the product of step 3: 3-Methylbutanoyl-CoA => 3-Methylcrotonyl-CoA. 3-Methylbutanoyl-CoA + FAD <=> 3-Methylcrotonyl-CoA + FADH2 (R04095, EC 1.3.8.7). Catalysed by acyl-CoA dehydrogenase: QJ852_00605, QJ852_00655, QJ852_00900, QJ852_04975, QJ852_05020, QJ852_11945, QJ852_13760, QJ852_20125, QJ852_23440, QJ852_23520, QJ852_24245, QJ852_24800.
Step 6: 3-Methylcrotonyl-CoA => 3-Methylglutaconyl-CoA. ATP + 3-Methylcrotonyl-CoA + HCO3- <=> ADP + Orthophosphate + 3-Methylglutaconyl-CoA (R04138, EC 6.4.1.4). Catalysed by 3-methylcrotonyl-CoA carboxylase alpha subunit: QJ852_25345; 3-methylcrotonyl-CoA carboxylase beta subunit: QJ852_25350.
Step 7: 3-Methylglutaconyl-CoA <=> (S)-3-Hydroxy-3-methylglutaryl-CoA. Reaction R02085. No gene is listed for this step.
Step 8: (S)-3-Hydroxy-3-methylglutaryl-CoA => Acetoacetate. (S)-3-Hydroxy-3-methylglutaryl-CoA <=> Acetyl-CoA + Acetoacetate (R01360, EC 4.1.3.4). Catalysed by hydroxymethylglutaryl-CoA lyase: QJ852_24905, QJ852_25340.

Propanoyl-CoA metabolism, propanoyl-CoA => succinyl-CoA (module M00741, partly present):
Step 1: Propanoyl-CoA => (S)-Methylmalonyl-CoA. ATP + Propanoyl-CoA + HCO3- <=> ADP + Orthophosphate + (S)-Methylmalonyl-CoA (R01859, EC 6.4.1.3). Catalysed by acetyl-CoA/propionyl-CoA/long-chain acyl-CoA carboxylase, biotin carboxylase, biotin carboxyl carrier protein: QJ852_02020; propionyl-CoA/long-chain acyl-CoA carboxylase carboxyl transferase subunit: QJ852_02030.
Step 2: (S)-Methylmalonyl-CoA <=> (R)-Methylmalonyl-CoA. (R)-Methylmalonyl-CoA <=> (S)-Methylmalonyl-CoA (R02765, EC 5.1.99.1). Catalysed by methylmalonyl-CoA/ethylmalonyl-CoA epimerase: QJ852_01985, QJ852_03450, mce (QJ852_16830), QJ852_21965, QJ852_21985.
Step 3: (R)-Methylmalonyl-CoA <=> Succinyl-CoA (R00833, EC 5.4.99.2). Catalysed by methylmalonyl-CoA mutase: scpA (QJ852_20205), QJ852_20210; methylmalonyl-CoA mutase, N-terminal domain: QJ852_03520; methylmalonyl-CoA mutase, C-terminal domain: QJ852_03515.

Further reactions:
- L-Leucine <=> 4-Methyl-2-oxopentanoate. L-Leucine + H2O + NAD+ <=> 4-Methyl-2-oxopentanoate + Ammonia + NADH + H+ (R01088, EC 1.4.1.9). Catalysed by leucine dehydrogenase: QJ852_10670.
- 3-Methyl-2-oxobutanoic acid + Thiamin diphosphate => 2-Methyl-1-hydroxypropyl-ThPP. 3-Methyl-2-oxobutanoic acid + Thiamin diphosphate <=> 2-Methyl-1-hydroxypropyl-ThPP + CO2 (R07599, EC 1.2.4.4). Catalysed by 2-oxoisovalerate dehydrogenase E1 component subunit alpha: QJ852_00445, pdhA, QJ852_26810; 2-oxoisovalerate dehydrogenase E1 component subunit beta: QJ852_00450, QJ852_03055, QJ852_26815; 2-oxoisovalerate dehydrogenase E1 component: QJ852_01400, QJ852_21900.
- 2-Methyl-1-hydroxypropyl-ThPP + Enzyme N6-(lipoyl)lysine <=> [Dihydrolipoyllysine-residue (2-methylpropanoyl)transferase] S-(2-methylpropanoyl)dihydrolipoyllysine + Thiamin diphosphate (R07600, EC 1.2.4.4). Catalysed by 2-oxoisovalerate dehydrogenase E1 component subunit alpha: QJ852_00445, pdhA, QJ852_26810; 2-oxoisovalerate dehydrogenase E1 component subunit beta: QJ852_00450, QJ852_03055, QJ852_26815; 2-oxoisovalerate dehydrogenase E1 component: QJ852_01400, QJ852_21900.
- (S)-3-Methyl-2-oxopentanoic acid + Thiamin diphosphate => 2-Methyl-1-hydroxybutyl-ThPP. (S)-3-Methyl-2-oxopentanoic acid + Thiamin diphosphate <=> 2-Methyl-1-hydroxybutyl-ThPP + CO2 (R07603, EC 1.2.4.4). Catalysed by 2-oxoisovalerate dehydrogenase E1 component subunit alpha: QJ852_00445, pdhA, QJ852_26810; 2-oxoisovalerate dehydrogenase E1 component subunit beta: QJ852_00450, QJ852_03055, QJ852_26815; 2-oxoisovalerate dehydrogenase E1 component: QJ852_01400, QJ852_21900.
- Enzyme N6-(lipoyl)lysine + 2-Methyl-1-hydroxybutyl-ThPP => [Dihydrolipoyllysine-residue (2-methylpropanoyl)transferase] S-(2-methylbutanoyl)dihydrolipoyllysine + Thiamin diphosphate. 2-Methyl-1-hydroxybutyl-ThPP + Enzyme N6-(lipoyl)lysine <=> [Dihydrolipoyllysine-residue (2-methylpropanoyl)transferase] S-(2-methylbutanoyl)dihydrolipoyllysine + Thiamin diphosphate (R07604, EC 1.2.4.4). Catalysed by 2-oxoisovalerate dehydrogenase E1 component subunit alpha: QJ852_00445, pdhA, QJ852_26810; 2-oxoisovalerate dehydrogenase E1 component subunit beta: QJ852_00450, QJ852_03055, QJ852_26815; 2-oxoisovalerate dehydrogenase E1 component: QJ852_01400, QJ852_21900.
- [Dihydrolipoyllysine-residue (2-methylpropanoyl)transferase] S-(2-methylbutanoyl)dihydrolipoyllysine => (S)-2-Methylbutanoyl-CoA + Enzyme N6-(dihydrolipoyl)lysine. (S)-2-Methylbutanoyl-CoA + Enzyme N6-(dihydrolipoyl)lysine <=> CoA + [Dihydrolipoyllysine-residue (2-methylpropanoyl)transferase] S-(2-methylbutanoyl)dihydrolipoyllysine (R03174, EC 2.3.1.168). Catalysed by 2-oxoisovalerate dehydrogenase E2 component (dihydrolipoyl transacylase): QJ852_00455, QJ852_03060, QJ852_26820.
- (S)-2-Methylbutanoyl-CoA => 2-Methylbut-2-enoyl-CoA. (S)-2-Methylbutanoyl-CoA + Acceptor <=> 2-Methylbut-2-enoyl-CoA + Reduced acceptor (R03172, EC 1.3.8.5, 1.3.8.7). Catalysed by acyl-CoA dehydrogenase: QJ852_00605, QJ852_00655, QJ852_00900, QJ852_04975, QJ852_05020, QJ852_11945, QJ852_13760, QJ852_20125, QJ852_23440, QJ852_23520, QJ852_24245, QJ852_24800; short-chain 2-methylacyl-CoA dehydrogenase: QJ852_08145.
- 2-Methylbut-2-enoyl-CoA => (2S,3S)-3-Hydroxy-2-methylbutanoyl-CoA. (2S,3S)-3-Hydroxy-2-methylbutanoyl-CoA <=> 2-Methylbut-2-enoyl-CoA + H2O (R04204, EC 4.2.1.17). Catalysed by enoyl-CoA hydratase: QJ852_10380, QJ852_18405, QJ852_21510; 3-hydroxyacyl-CoA dehydrogenase / enoyl-CoA hydratase / 3-hydroxybutyryl-CoA epimerase: QJ852_00805.
- (2S,3S)-3-Hydroxy-2-methylbutanoyl-CoA <=> 2-Methylacetoacetyl-CoA. (2S,3S)-3-Hydroxy-2-methylbutanoyl-CoA + NAD+ <=> 2-Methylacetoacetyl-CoA + NADH + H+ (R04203, EC 1.1.1.35). Catalysed by 3-hydroxyacyl-CoA dehydrogenase / enoyl-CoA hydratase / 3-hydroxybutyryl-CoA epimerase: QJ852_00805.
- 2-Methylacetoacetyl-CoA => Propanoyl-CoA + Acetyl-CoA. Propanoyl-CoA + Acetyl-CoA <=> CoA + 2-Methylacetoacetyl-CoA (R00927, EC 2.3.1.16). Catalysed by acetyl-CoA acyltransferase: QJ852_00540, QJ852_00670, QJ852_05010, QJ852_13120, QJ852_14450.
- Acetyl-CoA <=> Acetoacetyl-CoA. 2 Acetyl-CoA <=> CoA + Acetoacetyl-CoA (R00238, EC 2.3.1.16, 2.3.1.9). Catalysed by acetyl-CoA C-acetyltransferase: QJ852_00800, QJ852_02000, QJ852_11680, QJ852_13160, QJ852_15355, QJ852_16825, QJ852_19340, QJ852_21835, QJ852_24660, QJ852_24920; acetyl-CoA acyltransferase: QJ852_00540, QJ852_00670, QJ852_05010, QJ852_13120, QJ852_14450.
- [Dihydrolipoyllysine-residue (2-methylpropanoyl)transferase] S-(2-methylpropanoyl)dihydrolipoyllysine => 2-Methylpropanoyl-CoA + Enzyme N6-(dihydrolipoyl)lysine. 2-Methylpropanoyl-CoA + Enzyme N6-(dihydrolipoyl)lysine <=> CoA + [Dihydrolipoyllysine-residue (2-methylpropanoyl)transferase] S-(2-methylpropanoyl)dihydrolipoyllysine (R02662, EC 2.3.1.168). Catalysed by 2-oxoisovalerate dehydrogenase E2 component (dihydrolipoyl transacylase): QJ852_00455, QJ852_03060, QJ852_26820.
- 2-Methylpropanoyl-CoA => 2-Methylprop-2-enoyl-CoA. 2-Methylpropanoyl-CoA + Acceptor <=> 2-Methylprop-2-enoyl-CoA + Reduced acceptor (R02661, EC 1.3.8.5, 1.3.8.7). Catalysed by acyl-CoA dehydrogenase: QJ852_00605, QJ852_00655, QJ852_00900, QJ852_04975, QJ852_05020, QJ852_11945, QJ852_13760, QJ852_20125, QJ852_23440, QJ852_23520, QJ852_24245, QJ852_24800; short-chain 2-methylacyl-CoA dehydrogenase: QJ852_08145.
- 2-Methylprop-2-enoyl-CoA => (S)-3-Hydroxyisobutyryl-CoA. 2-Methylprop-2-enoyl-CoA + H2O <=> (S)-3-Hydroxyisobutyryl-CoA (R04224, EC 4.2.1.17). Catalysed by enoyl-CoA hydratase: QJ852_10380, QJ852_18405, QJ852_21510; 3-hydroxyacyl-CoA dehydrogenase / enoyl-CoA hydratase / 3-hydroxybutyryl-CoA epimerase: QJ852_00805.
- (S)-3-Hydroxyisobutyrate <=> (S)-Methylmalonate semialdehyde. (S)-3-Hydroxyisobutyrate + NAD+ <=> (S)-Methylmalonate semialdehyde + NADH + H+ (R05066, EC 1.1.1.31). Catalysed by 3-hydroxyisobutyrate dehydrogenase: QJ852_12370.
- (S)-Methylmalonate semialdehyde => Methylmalonate. (S)-Methylmalonate semialdehyde + NAD+ + H2O <=> Methylmalonate + NADH + H+ (R03869, EC 1.2.1.3). Catalysed by aldehyde dehydrogenase (NAD+): QJ852_02565, QJ852_04170, QJ852_04855, QJ852_07745, QJ852_12365, QJ852_20640, QJ852_22450.
- 3-Methylcrotonyl-CoA <=> 3-Hydroxyisovaleryl-CoA. 3-Hydroxyisovaleryl-CoA <=> 3-Methylcrotonyl-CoA + H2O (R04137, EC 4.2.1.17). Catalysed by enoyl-CoA hydratase: QJ852_10380, QJ852_18405, QJ852_21510; 3-hydroxyacyl-CoA dehydrogenase / enoyl-CoA hydratase / 3-hydroxybutyryl-CoA epimerase: QJ852_00805.
- Acetoacetate <=> Acetoacetyl-CoA. Succinyl-CoA + Acetoacetate <=> Succinate + Acetoacetyl-CoA (R00410, EC 2.8.3.5). Catalysed by 3-oxoacid CoA-transferase subunit A: QJ852_26225; 3-oxoacid CoA-transferase subunit B: QJ852_26220.
- Acetoacetate => Acetoacetyl-CoA. ATP + Acetoacetate + CoA <=> AMP + Diphosphate + Acetoacetyl-CoA (R01357, EC 6.2.1.16). Catalysed by acetoacetyl-CoA synthetase: QJ852_07885, QJ852_22115.
- L-Valine <=> 3-Methyl-2-oxobutanoic acid. L-Valine + 2-Oxoglutarate <=> 3-Methyl-2-oxobutanoic acid + L-Glutamate (R01214, EC 2.6.1.42). Catalysed by branched-chain amino acid aminotransferase: QJ852_09230, QJ852_12840.
- L-Valine <=> 3-Methyl-2-oxobutanoic acid. L-Valine + H2O + NAD+ <=> 3-Methyl-2-oxobutanoic acid + Ammonia + NADH + H+ (R01434, EC 1.4.1.23, 1.4.1.9). Catalysed by leucine dehydrogenase: QJ852_10670; valine dehydrogenase (NAD+): QJ852_00440, QJ852_24950.
- 2-Methyl-3-oxopropanoate => Propanoyl-CoA. 2-Methyl-3-oxopropanoate + CoA + NAD+ <=> Propanoyl-CoA + CO2 + NADH + H+ (R00922, EC 1.2.1.27). Catalysed by malonate-semialdehyde dehydrogenase (acetylating) / methylmalonate-semialdehyde dehydrogenase: QJ852_25645.
- L-Isoleucine <=> (S)-3-Methyl-2-oxopentanoic acid. L-Isoleucine + 2-Oxoglutarate <=> (S)-3-Methyl-2-oxopentanoic acid + L-Glutamate (R02199, EC 2.6.1.42). Catalysed by branched-chain amino acid aminotransferase: QJ852_09230, QJ852_12840.
- L-3-Aminoisobutanoate <=> (S)-Methylmalonate semialdehyde. L-3-Aminoisobutanoate + 2-Oxoglutarate <=> (S)-Methylmalonate semialdehyde + L-Glutamate (R04188, EC 2.6.1.22). Catalysed by 4-aminobutyrate aminotransferase / (S)-3-amino-2-methylpropionate transaminase / 5-aminovalerate transaminase: gabT (QJ852_15620), gabT (QJ852_18025).
